trehalose degradation II (cytosolic) in an organism or community that the file does not name
Subsystem of GCA_025148125.1 (dienerlab/2026_strain_course), a genome-scale metabolic model of an organism or community that the file does not name. It holds 37 reactions and 1 gene.

1. ATP:D-glucose 6-phosphotransferase, EC 2.7.1.1, 2.7.1.2
   D-Glucose + ATP → H+ + ADP + D-glucose-6-phosphate  (cytosol)
   Genes: CP102267_1_665

2. ITP:D-glucose 6-phosphotransferase, EC 2.7.1.1, 2.7.1.2
   D-Glucose + ITP → H+ + D-glucose-6-phosphate + IDP  (cytosol)
   Genes: CP102267_1_665

3. ATP:D-fructose 6-phosphotransferase, EC 2.7.1.1, 2.7.1.2
   ATP + D-Fructose → H+ + ADP + D-fructose-6-phosphate  (cytosol)
   Genes: CP102267_1_665

4. ITP:D-fructose 6-phosphotransferase, EC 2.7.1.1, 2.7.1.2
   ITP + D-Fructose → H+ + IDP + D-fructose-6-phosphate  (cytosol)
   Genes: CP102267_1_665

5. dATP:D-glucose 6-phosphotransferase, EC 2.7.1.1, 2.7.1.2
   D-Glucose + dATP → H+ + D-glucose-6-phosphate + dADP  (cytosol)
   Genes: CP102267_1_665

6. dATP:D-fructose 6-phosphotransferase, EC 2.7.1.1, 2.7.1.2
   D-Fructose + dATP → H+ + D-fructose-6-phosphate + dADP  (cytosol)
   Genes: CP102267_1_665

7. ATP:D-mannose 6-phosphotransferase, EC 2.7.1.1, 2.7.1.2
   ATP + D-Mannose → H+ + ADP + D-mannose-6-phosphate  (cytosol)
   Genes: CP102267_1_665

8. ITP:D-mannose 6-phosphotransferase, EC 2.7.1.1, 2.7.1.2
   ITP + D-Mannose → H+ + IDP + D-mannose-6-phosphate  (cytosol)
   Genes: CP102267_1_665

9. dATP:D-mannose 6-phosphotransferase, EC 2.7.1.1, 2.7.1.2
   dATP + D-Mannose → H+ + dADP + D-mannose-6-phosphate  (cytosol)
   Genes: CP102267_1_665

10. ATP:beta-D-glucose 6-phosphotransferase, EC 2.7.1.1, 2.7.1.2
   beta-D-Glucose + ATP → H+ + ADP + beta-D-Glucose 6-phosphate  (cytosol)
   Genes: CP102267_1_665

11. ATP:D-glucosamine 6-phosphotransferase, EC 2.7.1.1, 2.7.1.2
   ATP + GLUM → H+ + ADP + D-Glucosamine phosphate  (cytosol)
   Genes: CP102267_1_665

12. ITP:D-glucosamine 6-phosphotransferase, EC 2.7.1.1, 2.7.1.2
   ITP + GLUM → H+ + IDP + D-Glucosamine phosphate  (cytosol)
   Genes: CP102267_1_665

13. dATP:D-glucosamine 6-phosphotransferase, EC 2.7.1.1, 2.7.1.2
   dATP + GLUM → H+ + D-Glucosamine phosphate + dADP  (cytosol)
   Genes: CP102267_1_665

14. ATP:D-hexose 6-phosphotransferase, EC 2.7.1.1, 2.7.1.2
   ATP + D-Hexose → ADP + D-Hexose 6-phosphate  (cytosol)
   Genes: CP102267_1_665

15. ITP:D-hexose 6-phosphotransferase, EC 2.7.1.1, 2.7.1.2
   ITP + D-Hexose → IDP + D-Hexose 6-phosphate  (cytosol)
   Genes: CP102267_1_665

16. dATP:D-hexose 6-phosphotransferase, EC 2.7.1.1, 2.7.1.2
   dATP + D-Hexose → dADP + D-Hexose 6-phosphate  (cytosol)
   Genes: CP102267_1_665

17. ATP:D-hexose 6-phosphotransferase, EC 2.7.1.1, 2.7.1.2
   ATP + Sorbitol → H+ + ADP + Sorbitol 6-phosphate  (cytosol)
   Genes: CP102267_1_665

18. ITP:D-hexose 6-phosphotransferase, EC 2.7.1.1, 2.7.1.2
   ITP + Sorbitol → H+ + IDP + Sorbitol 6-phosphate  (cytosol)
   Genes: CP102267_1_665

19. dATP:D-hexose 6-phosphotransferase, EC 2.7.1.1, 2.7.1.2
   Sorbitol + dATP → H+ + dADP + Sorbitol 6-phosphate  (cytosol)
   Genes: CP102267_1_665

20. ITP:D-glucose 6-phosphotransferase, EC 2.7.1.1, 2.7.1.2
   ITP + ALPHA-D-GLUCOSE → H+ + IDP + 6-O-phosphonato-alpha-D-glucopyranose  (cytosol)
   Genes: CP102267_1_665

21. ITP:D-glucose 6-phosphotransferase, EC 2.7.1.1, 2.7.1.2
   beta-D-Glucose + ITP → H+ + IDP + beta-D-Glucose 6-phosphate  (cytosol)
   Genes: CP102267_1_665

22. ATP:D-fructose 6-phosphotransferase, EC 2.7.1.1, 2.7.1.2
   ATP + D-Fructose → H+ + ADP + 6-O-phosphonato-beta-D-fructofuranose  (cytosol)
   Genes: CP102267_1_665

23. ITP:D-fructose 6-phosphotransferase, EC 2.7.1.1, 2.7.1.2
   ITP + D-Fructose → H+ + IDP + 6-O-phosphonato-beta-D-fructofuranose  (cytosol)
   Genes: CP102267_1_665

24. dATP:D-glucose 6-phosphotransferase, EC 2.7.1.1, 2.7.1.2
   dATP + ALPHA-D-GLUCOSE → H+ + dADP + 6-O-phosphonato-alpha-D-glucopyranose  (cytosol)
   Genes: CP102267_1_665

25. dATP:D-glucose 6-phosphotransferase, EC 2.7.1.1, 2.7.1.2
   beta-D-Glucose + dATP → H+ + dADP + beta-D-Glucose 6-phosphate  (cytosol)
   Genes: CP102267_1_665

26. dATP:D-fructose 6-phosphotransferase, EC 2.7.1.1, 2.7.1.2
   D-Fructose + dATP → H+ + dADP + 6-O-phosphonato-beta-D-fructofuranose  (cytosol)
   Genes: CP102267_1_665

27. ATP:D-mannose 6-phosphotransferase, EC 2.7.1.1, 2.7.1.2
   ATP + ALPHA-D-MANNOSE → H+ + ADP + D-mannose-6-phosphate  (cytosol)
   Genes: CP102267_1_665

28. ATP:D-mannose 6-phosphotransferase, EC 2.7.1.1, 2.7.1.2
   ATP + beta-D-Mannose → H+ + ADP + D-mannose-6-phosphate  (cytosol)
   Genes: CP102267_1_665

29. ITP:D-mannose 6-phosphotransferase, EC 2.7.1.1, 2.7.1.2
   ITP + ALPHA-D-MANNOSE → H+ + IDP + D-mannose-6-phosphate  (cytosol)
   Genes: CP102267_1_665

30. ITP:D-mannose 6-phosphotransferase, EC 2.7.1.1, 2.7.1.2
   ITP + beta-D-Mannose → H+ + IDP + D-mannose-6-phosphate  (cytosol)
   Genes: CP102267_1_665

31. dATP:D-mannose 6-phosphotransferase, EC 2.7.1.1, 2.7.1.2
   dATP + ALPHA-D-MANNOSE → H+ + dADP + D-mannose-6-phosphate  (cytosol)
   Genes: CP102267_1_665

32. dATP:D-mannose 6-phosphotransferase, EC 2.7.1.1, 2.7.1.2
   dATP + beta-D-Mannose → H+ + dADP + D-mannose-6-phosphate  (cytosol)
   Genes: CP102267_1_665

33. ATP:alpha-D-glucose 6-phosphotransferase, EC 2.7.1.1, 2.7.1.2
   ATP + ALPHA-D-GLUCOSE → H+ + ADP + 6-O-phosphonato-alpha-D-glucopyranose  (cytosol)
   Genes: CP102267_1_665

34. ATP:D-glucosamine 6-phosphotransferase, EC 2.7.1.1, 2.7.1.2
   ATP + beta-D-Glucosamine → H+ + ADP + D-Glucosamine phosphate  (cytosol)
   Genes: CP102267_1_665

35. ITP:D-glucosamine 6-phosphotransferase, EC 2.7.1.1, 2.7.1.2
   ITP + beta-D-Glucosamine → H+ + IDP + D-Glucosamine phosphate  (cytosol)
   Genes: CP102267_1_665

36. dATP:D-glucosamine 6-phosphotransferase, EC 2.7.1.1, 2.7.1.2
   dATP + beta-D-Glucosamine → H+ + D-Glucosamine phosphate + dADP  (cytosol)
   Genes: CP102267_1_665

37. ATP:D-fructose 6-phosphotransferase, EC 2.7.1.1, 2.7.1.2
   ATP + FRUCTOSE → H+ + ADP + 6-O-phosphonato-beta-D-fructofuranose  (cytosol)
   Genes: CP102267_1_665